2015_10_15_model (marichards/methanococcus): Transport
Organism: an organism or community that the file does not name
45 reactions and 71 genes.

- H2O [cytosol] + ATP [cytosol] + Phosphate [extracellular space] -> H+ [cytosol] + 2 Phosphate [cytosol] + ADP [cytosol]. Orthophosphate-ABC transport (EC 3.6.3.27, 3.A.1.7.-, 7.3.2.1), encoded by mmp1098 and (mmp0345 or mmp1095) and mmp1097 and mmp1096 and mmp1099.
- H+ [extracellular space] + K+ [cytosol] <-> H+ [cytosol] + K+ [extracellular space]. potassium transport out via proton antiport (EC 2.A.37.-.-), encoded by mmp0027 or mmp0484 or mmp1430 or mmp1599.
- H2O [cytosol] + ATP [cytosol] + Nitrate [extracellular space] -> H+ [cytosol] + Phosphate [cytosol] + ADP [cytosol] + Nitrate [cytosol]. Nitrate-ABC transport (EC 3.6.3.26, 7.3.2.e), encoded by mmp1260 or mmp1197 or mmp1198.
- Na+ [extracellular space] + L-Proline [extracellular space] <-> Na+ [cytosol] + L-Proline [cytosol]. Na+:proline symport, encoded by (mmp1700 or mmp0220) or mmp0221.
- H2O [cytosol] + ATP [cytosol] + L-Proline [extracellular space] -> H+ [cytosol] + Phosphate [cytosol] + ADP [cytosol] + L-Proline [cytosol]. L-Proline-ABC transport (EC 3.6.3.22), encoded by mmp0866 or mmp0867 or mmp0868.
- H2O [cytosol] + ATP [cytosol] + Taurine [extracellular space] -> H+ [cytosol] + Phosphate [cytosol] + ADP [cytosol] + Taurine [cytosol]. Taurine-ABC transport (EC 3.6.3.36, 3.A.1.17.-), encoded by mmp1260 or mmp1197 or mmp1198.
- Phosphate [extracellular space] + 3 Na+ [extracellular space] <-> Phosphate [cytosol] + 3 Na+ [cytosol]. PIt8 (EC 2.A.58.-.-), encoded by mmp0666.
- H2O [cytosol] + ATP [cytosol] + L-Glutamine [extracellular space] -> H+ [cytosol] + Phosphate [cytosol] + ADP [cytosol] + L-Glutamine [cytosol]. L-Glutamine-ABC transport (EC 3.6.3.21, 7.4.2.1), encoded by mmp1224 or mmp0229 or mmp0455.
- H2O [cytosol] + ATP [cytosol] + BET [extracellular space] -> H+ [cytosol] + Phosphate [cytosol] + ADP [cytosol] + BET [cytosol]. Betaine-ABC transport (EC 3.A.1.12.-), encoded by mmp0866 or mmp0867 or mmp0868.
- H+ [extracellular space] + HYXN [extracellular space] <-> H+ [cytosol] + HYXN [cytosol]. Hypoxanthine ion-coupled transport, encoded by mmp0681 or mmp0689.
- H2O [cytosol] + ATP [cytosol] + Fe2+ [extracellular space] -> H+ [cytosol] + Phosphate [cytosol] + ADP [cytosol] + Fe2+ [cytosol]. iron (II) transport via ABC system, encoded by mmp0630.
- Cl- [extracellular space] <-> Cl- [cytosol]. chlorideion transport out via diffusion, no gene assigned.
- H+ [extracellular space] + Formate [extracellular space] <-> H+ [cytosol] + Formate [cytosol]. formate transport in via proton symport, encoded by mmp1301.
- H+ [extracellular space] + Cytosine [extracellular space] <-> H+ [cytosol] + Cytosine [cytosol]. cytosine transport in via proton symport, encoded by mmp0789.
- 2 H+ [cytosol] + Na+ [extracellular space] <-> 2 H+ [extracellular space] + Na+ [cytosol]. Proton sodium antiport, encoded by mmp0100 or mmp0587 or mmp0679 or mmp0707 or mmp0864.
- H+ [extracellular space] + Uracil [extracellular space] <-> H+ [cytosol] + Uracil [cytosol]. Uracil ion-coupled transport (EC 2.A.40.-.-), encoded by mmp0681 or mmp0689.
- H2O [cytosol] + ATP [cytosol] + Thiamin [extracellular space] -> H+ [cytosol] + Phosphate [cytosol] + ADP [cytosol] + Thiamin [cytosol]. Thiamin-ABC transport (EC 7.6.2.p), encoded by mmp0110 or mmp1518.
- Urea [extracellular space] <-> Urea [cytosol]. Urea transport via facilitate diffusion, no gene assigned.
- H2O [cytosol] + ATP [cytosol] + fe3 [extracellular space] -> H+ [cytosol] + Phosphate [cytosol] + ADP [cytosol] + fe3 [cytosol]. Fe3+-ABC transport (EC 3.6.3.30, 7.2.2.e), encoded by (mmp0108 and mmp0109 and mmp0110) or (mmp0196 and mmp0197 and mmp0198) or (mmp1181 and mmp1182 and mmp1183).
- H2O [cytosol] -> H2O [extracellular space]. H2Ot5, no gene assigned.
- CO2 [extracellular space] <-> CO2 [cytosol]. CO2 transport via diffusion, no gene assigned.
- Nicotinamide ribonucleotide [extracellular space] -> Nicotinamide ribonucleotide [cytosol]. NMN permease, no gene assigned.
- H2O [cytosol] + ATP [cytosol] + Cu2+ [extracellular space] -> H+ [cytosol] + Phosphate [cytosol] + ADP [cytosol] + Cu2+ [cytosol]. Copper transport via ABC system, encoded by mmp1165 or mmp1641.
- H+ [cytosol] + Phosphate [cytosol] + ADP [cytosol] + Ca2+ [extracellular space] -> H2O [cytosol] + ATP [cytosol] + Ca2+ [cytosol]. calcium efflux  via ABC system (EC 3.6.3.-, 3.6.3.8, 7.2.2.h), encoded by mmp0510 or mmp0720.
- NH3 [extracellular space] -> NH3 [cytosol]. Ammonia transport via diffusion, encoded by mmp0068 and mmp0065.
- Acetate [extracellular space] <-> Acetate [cytosol]. Acetate transport, no gene assigned.
- Na+ [extracellular space] + L-Alanine [extracellular space] <-> L-Alanine [cytosol] + Na+ [cytosol]. L-Alanine permease, encoded by mmp1511.
- Na+ [extracellular space] + D-Alanine [extracellular space] <-> D-Alanine [cytosol] + Na+ [cytosol]. D-Alanine permease, encoded by mmp1511.
- N2 [extracellular space] <-> N2 [cytosol]. Nitrogen exchange, diffusion, no gene assigned.
- H2S [extracellular space] <-> H2S [cytosol]. h2s transport (diffusion), no gene assigned.
- H2O [cytosol] + ATP [cytosol] + Ni2+ [extracellular space] -> H+ [cytosol] + Phosphate [cytosol] + ADP [cytosol] + Ni2+ [cytosol]. Nickel-ABC transport (EC 3.6.3.24, 7.2.2.i), no gene assigned.
- CO [cytosol] <-> CO [extracellular space]. CO transporter via diffusion, no gene assigned.
- H2O [cytosol] + ATP [cytosol] + Molybdenum [extracellular space] <-> H+ [cytosol] + Phosphate [cytosol] + ADP [cytosol] + Molybdenum [cytosol]. ATP-Dependent Molybdenum transport, encoded by (mmp0205 and mmp0206 and mmp0207) or (mmp0504 and mmp0505 and mmp0506) or (mmp0514 and mmp0515 and mmp0516) or (mmp1650 and mmp1651 and mmp1652).
- Lipid tetrasaccharide Thr[c0] [cytosol] <-> Lipid tetrasaccharide Thr[e0] [extracellular space]. Tetrasaccharide flippase, no gene assigned.
- H+ [cytosol] + Indoleacetate [cytosol] <-> H+ [extracellular space] + Indoleacetate [extracellular space]. indole-3-acetate transport via proton symport, no gene assigned.
- H+ [extracellular space] + 4-Hydroxyphenylacetate [extracellular space] <-> H+ [cytosol] + 4-Hydroxyphenylacetate [cytosol]. Hydroxyphenylacetate transport via proton symport, no gene assigned.
- H+ [extracellular space] + PACT [extracellular space] <-> H+ [cytosol] + PACT [cytosol]. Phenylacetate transport via proton symport, no gene assigned.
- H2O [cytosol] + ATP [cytosol] + Ca2+ [extracellular space] -> H+ [cytosol] + Phosphate [cytosol] + ADP [cytosol] + Ca2+ [cytosol]. calcium transport via ABC system (EC 3.6.3.-), encoded by mmp0520 or mmp0710.
- Selenate [extracellular space] <-> Selenate [cytosol]. Selenate transport, no gene assigned.
- H2 [extracellular space] <-> H2 [cytosol]. Hydrogen transport via diffusion, no gene assigned.
- Methane [extracellular space] <-> Methane [cytosol]. Methane transport via diffusion, no gene assigned.
- Mg [cytosol] <-> Mg [extracellular space]. magnesium transport in/out via permease (no H+) (EC 1.A.35.-.-), encoded by mmp0711 or mmp1108.
- H2O [cytosol] + Mg [extracellular space] + ATP [cytosol] -> H+ [cytosol] + Mg [cytosol] + Phosphate [cytosol] + ADP [cytosol]. magnesium transport via ABC system (EC 3.6.3.2, 7.2.2.m), no gene assigned.
- Co2+ [cytosol] <-> Co2+ [extracellular space]. cobalt transport in/out via permease (no H+), encoded by mmp0711 or mmp1108.
- H2O [cytosol] + ATP [cytosol] + Co2+ [extracellular space] -> H+ [cytosol] + Phosphate [cytosol] + ADP [cytosol] + Co2+ [cytosol]. Cobalt-ABC transport, encoded by (mmp0888 and mmp0886) or (mmp1482 and mmp1483 and mmp1484).

Genes: mmp0711, mmp1108, mmp1098, mmp0345, mmp1095, mmp1097, mmp1096, mmp1099, mmp0027, mmp0484, mmp1430, mmp1599, mmp1260, mmp1197, mmp1198, mmp1700, mmp0220, mmp0221, mmp0866, mmp0867, mmp0868, mmp0666, mmp1224, mmp0229, mmp0455, mmp0681, mmp0689, mmp0630, mmp1301, mmp0789, mmp0100, mmp0587, mmp0679, mmp0707, mmp0864, mmp0110, mmp1518, mmp0108, mmp0109, mmp0196, mmp0197, mmp0198, mmp1181, mmp1182, mmp1183, mmp1165, mmp1641, mmp0510, mmp0720, mmp0068, mmp0065, mmp1511, mmp0205, mmp0206, mmp0207, mmp0504, mmp0505, mmp0506, mmp0514, mmp0515, mmp0516, mmp1650, mmp1651, mmp1652, mmp0888, mmp0886, mmp1482, mmp1483, mmp1484, mmp0520, mmp0710